Amino sugar and nucleotide sugar metabolism in Alistipes onderdonkii subsp. vulgaris
Subsystem of 2585117.3 (emmamglass/ProbioticsAndWomensHealth), a genome-scale metabolic model of Alistipes onderdonkii subsp. vulgaris. It holds 12 reactions and 27 genes.
The model file names no subsystems; reactions are grouped by the subsystem or pathway that their identifiers have in BiGG, VMH, KEGG or MetaCyc, so a group may be only a fragment of its pathway.
Identifiers like aswu:HUW51_05890 are KEGG genes, often of other species, which seem to stand in for this genome's matching genes.

1. chitobiose N-acetylglucosaminohydrolase, EC 3.2.1.52
   Chitobiose + H2O ⇌ 2 N-Acetyl-beta-D-glucosamine  (cytosol)
   Genes: aswu:HUW51_05890 or aok:A3BBH6_22540 or efa:EF0114 or ecog:FIV45_17100 or gdj:Gdia_1396 or aok:A3BBH6_28020 or elt:FGE20_11010 or aok:A3BBH6_11470 or aok:A3BBH6_01360 or aok:A3BBH6_11870 or aok:A3BBH6_17820 or fls:GLV81_17580 or agi:FSB73_02400

2. N-acetyl-D-glucosamine 2-epimerase, EC 5.1.3.8
   N-Acetyl-beta-D-glucosamine ⇌ N-Acetyl-D-mannosamine  (cytosol)
   Genes: aok:A3BBH6_15690

3. Phosphoenolpyruvate:Udp-N-Acetyl-D-Glucosamine 1-Carboxyvinyl-Transferase, EC 2.5.1.7
   UDP-N-acetylglucosamine + Phosphoenolpyruvate → UDP-N-acetylglucosamine enolpyruvate + Phosphate  (cytosol)
   Genes: day:FV141_05865 or aok:A3BBH6_14730 or psim:KR76_13505

4. UDP-N-acetylmuramate:NADP+ oxidoreductase, EC 1.1.1.158, 1.3.1.98
   UDP-MurNAc + NADP ⇌ NADPH + H+ + UDP-N-acetylglucosamine enolpyruvate  (cytosol)
   Genes: aok:A3BBH6_19780 or ene:ENT_17020

5. UDP-N-acetylmuramate:NADP+ oxidoreductase, EC 1.1.1.158, 1.3.1.98
   UDP-MurNAc + NAD ⇌ NADH + H+ + UDP-N-acetylglucosamine enolpyruvate  (cytosol)
   Genes: aok:A3BBH6_19780 or ene:ENT_17020

6. Atp:D-Glucosamine 6-Phosphotransferase, EC 2.7.1.1, 2.7.1.8
   GLUM + ATP ⇌ ADP + H+ + D-Glucosamine phosphate  (cytosol)
   Genes: ash:AL1_29870

7. D-Glucosamine-6-Phosphate Aminohydrolase (Ketol Isomerizing), EC 3.5.99.6
   D-Glucosamine phosphate + H2O ⇌ 6-O-phosphonato-beta-D-fructofuranose + NH3  (cytosol)
   Genes: aok:A3BBH6_02130 or aok:A3BBH6_02140

8. CTP:N-acetylneuraminate cytidylyltransferase, EC 2.7.7.43
   5-acetamido-3,5-dideoxy-D-glycero-beta-D-galacto-non-2-ulopyranosonate + CTP → CMP-N-acetylneuraminate + PPi + H+  (cytosol)
   Genes: mix:AB663_000206 or fnt:HMPREF0405_00112

9. Ctp:N-Glycoloylneuraminate Cytidylyltransferase, EC 2.7.7.43
   NeuNGc + CTP → CMP-NeuNGc + PPi + H+  (cytosol)
   Genes: mix:AB663_000206 or fnt:HMPREF0405_00112

10. UDP-N-acetyl-D-glucosamine 2-epimerase, EC 5.1.3.14
   UDP-N-acetylglucosamine ⇌ UDP-N-acetyl-D-mannosamine  (cytosol)
   Genes: vvu:VV1_0780

11. Udp-4-Deoxy-4-Formamido-L-Arabinose:Undecaprenyl-Phosphate 4-Deoxy-4-Formamido-L-Arabinosyltransferase, EC 2.4.2.-, 2.7.8.30
   UDP-L-Ara4FN + H+ + Undecaprenylphosphate ⇌ Undecaprenyl phosphate alpha-L-Ara4FN + UDP  (cytosol)
   Genes: dao:Desac_2864

12. N-Acetylmuramate 6-Phosphate Hydro-Lyase (N-Acetyl-D-Glucosamine 6-Phosphate Forming), EC 4.2.1.126
   2-acetamido-3-O-[(1R)-1-carboxylatoethyl]-2-deoxy-6-O-phosphonato-beta-D-glucopyranose + H2O ⇌ N-Acetyl-D-glucosamine 6-phosphate + D-Lactate  (cytosol)
   Genes: aok:A3BBH6_03200